One subsystem of gapfilled_cpd00010_c0 (C-CoMP-STC/GEM-mit1002), a genome-scale metabolic model of an organism or community that the file does not name: 12 reactions and 12 genes.
The model file names no subsystems; reactions are grouped by the subsystem or pathway that their identifiers have in BiGG, VMH, KEGG or MetaCyc, so a group may be only a fragment of its pathway.

- NAD + L-Malate <-> NADH + Oxaloacetate + H+ in the cytosol. (S)-malate:NAD+ oxidoreductase (EC 1.1.1.299, 1.1.1.37), encoded by 3380.
- H2O + Acetyl-CoA + Oxaloacetate -> CoA + H+ + Citrate in the cytosol. acetyl-CoA:oxaloacetate C-acetyltransferase (thioester-hydrolysing) (EC 2.3.3.1, 2.3.3.16, 2.3.3.3), encoded by 1864.
- Citrate <-> H2O + cis-Aconitate in the cytosol. citrate hydro-lyase (cis-aconitate-forming) (EC 4.2.1.3, 4.2.1.4), encoded by 747 or 754 or 362.
- Isocitrate <-> H2O + cis-Aconitate in the cytosol. isocitrate hydro-lyase (cis-aconitate-forming) (EC 4.2.1.3), encoded by 747 or 754 or 362.
- ATP + CoA + Succinate -> ADP + Phosphate + Succinyl-CoA in the cytosol. Succinate:CoA ligase (ADP-forming) (EC 6.2.1.5), encoded by 1872 and 1871.
- Succinyl-CoA + Dihydrolipoamide <-> CoA + S-Succinyldihydrolipoamide in the cytosol. succinyl-CoA:enzyme N6-(dihydrolipoyl)lysine S-succinyltransferase (EC 2.3.1.61), encoded by 1870.
- Lipoamide + 3-Carboxy-1-hydroxypropyl-ThPP <-> TPP + S-Succinyldihydrolipoamide in the cytosol. 3-Carboxy-1-hydroxypropyl-ThPP:lipoamde (EC 1.2.4.2), encoded by 1869.
- 2-Oxoglutarate + TPP + H+ -> CO2 + 3-Carboxy-1-hydroxypropyl-ThPP in the cytosol. 2-Oxoglutarate:Thiamin diphosphate 2-oxidoreductase(decarboxylating (EC 1.2.4.2), encoded by 1869.
- L-Malate <-> H2O + Fumarate in the cytosol. (S)-malate hydro-lyase (fumarate-forming) (EC 4.2.1.2), encoded by 1930 or 3061.
- NADP + Isocitrate <-> NADPH + H+ + Oxalosuccinate in the cytosol. Isocitrate:NADP+ oxidoreductase (decarboxylating) (EC 1.1.1.42), encoded by 1754.
- H+ + Oxalosuccinate -> CO2 + 2-Oxoglutarate in the cytosol. oxalosuccinate carboxy-lyase (2-oxoglutarate-forming) (EC 1.1.1.42, 4.1.1.-), encoded by 1754.
- NAD + Isocitrate -> NADH + CO2 + 2-Oxoglutarate in the cytosol. Isocitrate:NAD+ oxidoreductase (decarboxylating) (EC 1.1.1.286, 1.1.1.41), no gene assigned.

Subsystem: Citrate cycle (TCA cycle)